Path2Models BMID000000140421: Isoquinoline alkaloid biosynthesis
Organism: Acidithiobacillus ferrooxidans (strain ATCC 53993)
2 reactions and 4 genes.
The model assigns no subsystems; reactions are grouped by the KEGG pathway of their KEGG reaction, so a group may be only a fragment of its pathway. Arrows are two-way because the pipeline did not curate directions.

1. L-tyrosine:2-oxoglutarate aminotransferase (MNXR32524_i), EC 2.6.1.1, 2.6.1.5, 2.6.1.57, 2.6.1.9
   2-oxoglutarate + L-tyrosine zwitterion ⇌ 3-(4-hydroxyphenyl)pyruvate + L-glutamate  (intracellular)
   Genes: Lferr_1687 or Lferr_1020 or Lferr_2651 or MetaCyc_GHE0_1719_MONOMER
   KEGG R00734

2. L-Tyrosine:oxygen oxidoreductase (deaminating) (MNXR14134_i), EC 1.4.3.2
   H(+) + H2O + dioxygen + L-tyrosine zwitterion ⇌ H(+) + NH4(+) + 3-(4-hydroxyphenyl)pyruvate + hydrogen peroxide  (intracellular)
   Genes: Lferr_1020 or Lferr_1687 or Lferr_2651
   KEGG R00729

Genes: Lferr_1687, Lferr_1020, Lferr_2651, MetaCyc_GHE0_1719_MONOMER